AGORA2 Lactococcus garvieae 8831: Sulfur metabolism
Organism: Lactococcus garvieae 8831
6 reactions and 11 genes.
Reactions are grouped by the subsystem they have in other AGORA2 strains.

- S-Alkyl-L-cysteine S-oxide <=> 2-aminoacrylic acid + Alkyl sulfenate in the cytoplasm. S-Alkyl-L-cysteine S-oxide alkyl-sulfenate-lyase, encoded by LG8831_RS0109725.
- 2 Aryl thiol + Hydroperoxide <=> H2O + alcohol + Oxidized thiol-containing reductant (R-S-S-R) in the cytoplasm. thiol-containing-reductant:hydroperoxide oxidoreductase, encoded by WP_019293957.1 or WP_019293343.1.
- Acetoacetate + Coenzyme M + NADP+ <=> CO2 + NADPH + 2-(2-Oxopropylthio)ethanesulfonate in the cytoplasm. 2-mercaptoethanesulfonate,acetoacetate:NADP+ oxidoreductase, encoded by WP_004258118.1.
- H2O + S-Methyl-3-phospho-1-thio-D-glycerate <=> H+ + S-Methyl-1-thio-D-glycerate + phosphate in the cytoplasm. S-Methyl-3-phospho-1-thio-D-glycerate phosphohydrolase, encoded by LG8831_RS0109290.
- H+ + NADPH + Oxidized thioredoxin <=> NADP+ + Reduced thioredoxin in the cytoplasm. Thioredoxin reductase (EC 1.8.1.9), encoded by LG8831_RS0101865 or LG8831_RS0106180. MetaNetX MNXR84310.
- 2 Reduced glutathione + thiosulfate(2-) <=> Oxidized glutathione + Hydrogen sulfide + Sulfite in the cytoplasm. Thiosulfate thiol sulfurtransferase, encoded by WP_019292404.1 or LG8831_RS0110475 or WP_019294354.1 or WP_029345910.1. MetaNetX MNXR84885.